Glycerophospholipid metabolism in an organism or community that the file does not name
Subsystem of SRR9222242.asm1 (Gibbons-Lab/2021_microbiome_course_data), a genome-scale metabolic model of an organism or community that the file does not name. It holds 95 reactions and 14 genes.
The model file names no subsystems; reactions are grouped by the subsystem or pathway that their identifiers have in BiGG, VMH, KEGG or MetaCyc, so a group may be only a fragment of its pathway.

1. 2-acyl-glycerophospho-ethanolamine acyltransferase (n-C14:0) (2AGPEAT140)
   2-Acyl-sn-glycero-3-phosphoethanolamine (n-C14:0) + ATP + Tetradecanoate (n-C14:0) => AMP + Phosphatidylethanolamine (ditetradecanoyl, n-C14:0) + Diphosphate  (cytosol)
   Genes: k141_107_29

2. 2-acyl-glycerophospho-ethanolamine acyltransferase (n-C16:0) (2AGPEAT160), EC 2.3.1.40
   2-Acyl-sn-glycero-3-phosphoethanolamine (n-C16:0) + ATP + Hexadecanoate (n-C16:0) => AMP + Phosphatidylethanolamine (dihexadecanoyl, n-C16:0) + Diphosphate  (cytosol)
   Genes: k141_107_29

3. 2-acyl-glycerophospho-ethanolamine acyltransferase (n-C18:0) (2AGPEAT180), EC 2.3.1.40
   2-Acyl-sn-glycero-3-phosphoethanolamine (n-C18:0) + ATP + Octadecanoate (n-C18:0) => AMP + Phosphatidylethanolamine (dioctadecanoyl, n-C18:0) + Diphosphate  (cytosol)
   Genes: k141_107_29

4. 2-acyl-glycerophospho-ethanolamine acyltransferase (n-C18:1) (2AGPEAT181)
   2-Acyl-sn-glycero-3-phosphoethanolamine (n-C18:1) + ATP + Octadecenoate (n-C18:1) => AMP + Phosphatidylethanolamine (dioctadec-11-enoyl, n-C18:1) + Diphosphate  (cytosol)
   Genes: k141_107_29

5. Acyl-(acyl carrier protein):phosphate acyltransferase (C12:0) (ACPPAT120)
   Dodecanoyl-ACP (n-C12:0ACP) + H+ + Phosphate => Acyl carrier protein + Dodecanoly-phosphate (n-C12:0)  (cytosol)
   Genes: k141_108_29 or (k141_108_28 and k141_108_29)

6. Acyl-phosphate:glycerol-3-phosphate acyltransferase (C12:0) (APG3PAT120)
   Dodecanoly-phosphate (n-C12:0) + Glycerol 3-phosphate => 1-dodecanoyl-sn-glycerol 3-phosphate + H+ + Phosphate  (cytosol)
   Genes: k141_20_31

7. 1-tetradecanoyl-sn-glycerol 3-phosphate O-acyltransferase (n-C12:0) (AGPAT120), EC 2.3.1.51
   1-dodecanoyl-sn-glycerol 3-phosphate + Dodecanoyl-ACP (n-C12:0ACP) => Acyl carrier protein + 1,2-didodecanoyl-sn-glycerol 3-phosphate  (cytosol)

8. CDP-diacylglycerol synthetase (n-C12:0) (DASYN120), EC 2.7.7.41
   CTP + H+ + 1,2-didodecanoyl-sn-glycerol 3-phosphate => CDP-1,2-didodecanoylglycerol + Diphosphate  (cytosol)
   Genes: k141_79_67

9. Phosphatidylglycerol synthase (n-C12:0) (PGSA120), EC 2.7.8.5
   CDP-1,2-didodecanoylglycerol + Glycerol 3-phosphate => CMP + H+ + Phosphatidylglycerophosphate (didodecanoyl, n-C12:0)  (cytosol)
   Genes: k141_31_11

10. Phosphatidylglycerol phosphate phosphatase (n-C14:0) (PGPP120), EC 3.1.3.27
   H2O + Phosphatidylglycerophosphate (didodecanoyl, n-C12:0) => Phosphatidylglycerol (didodecanoyl, n-C12:0) + Phosphate  (cytosol)

11. Acylphosphatase (C12:0) (APH120)
   Dodecanoly-phosphate (n-C12:0) + H2O => Dodecanoate (n-C12:0) + 2 H+ + Phosphate  (cytosol)
   Genes: k141_79_114

12. 2-acyl-glycerophospho-ethanolamine acyltransferase (n-C12:0) (2AGPEAT120)
   2-Acyl-sn-glycero-3-phosphoethanolamine (n-C12:0) + ATP + Dodecanoate (n-C12:0) => AMP + Phosphatidylethanolamine (didodecanoyl, n-C12:0) + Diphosphate  (cytosol)
   Genes: k141_107_29

13. Acyl-(acyl carrier protein):phosphate acyltransferase (C14:1) (ACPPAT141)
   H+ + Phosphate + Cis-tetradec-7-enoyl-[acyl-carrier protein] (n-C14:1) => Acyl carrier protein + Tetradecanoyl-phosphate (n-C14:1)  (cytosol)
   Genes: k141_108_29 or (k141_108_28 and k141_108_29)

14. Acyl-phosphate:glycerol-3-phosphate acyltransferase (C14:1) (APG3PAT141)
   Glycerol 3-phosphate + Tetradecanoyl-phosphate (n-C14:1) => 1-tetradec-7-enoyl-sn-glycerol 3-phosphate + H+ + Phosphate  (cytosol)
   Genes: k141_20_31

15. 1-tetradec-7-enoyl-sn-glycerol 3-phosphate O-acyltransferase (n-C14:1) (AGPAT141), EC 2.3.1.51
   1-tetradec-7-enoyl-sn-glycerol 3-phosphate + Cis-tetradec-7-enoyl-[acyl-carrier protein] (n-C14:1) => Acyl carrier protein + 1,2-ditetradec-7-enoyl-sn-glycerol 3-phosphate  (cytosol)

16. CDP-diacylglycerol synthetase (n-C14:1) (DASYN141), EC 2.7.7.41
   CTP + H+ + 1,2-ditetradec-7-enoyl-sn-glycerol 3-phosphate => CDP-1,2-ditetradec-7-enoylglycerol + Diphosphate  (cytosol)
   Genes: k141_79_67

17. Phosphatidylglycerol synthase (n-C14:1) (PGSA141)
   CDP-1,2-ditetradec-7-enoylglycerol + Glycerol 3-phosphate => CMP + H+ + Phosphatidylglycerophosphate (ditetradec-7-enoyl, n-C14:1)  (cytosol)
   Genes: k141_31_11

18. Phosphatidylglycerol phosphate phosphatase (n-C14:1) (PGPP141)
   H2O + Phosphatidylglycerophosphate (ditetradec-7-enoyl, n-C14:1) => Phosphatidylglycerol (ditetradec-7-enoyl, n-C14:1) + Phosphate  (cytosol)

19. Acylphosphatase (C14:1) (APH141)
   H2O + Tetradecanoyl-phosphate (n-C14:1) => 2 H+ + Phosphate + Tetradecenoate (n-C14:1)  (cytosol)
   Genes: k141_79_114

20. 2-acyl-glycerophospho-ethanolamine acyltransferase (n-C14:1) (2AGPEAT141)
   2-Acyl-sn-glycero-3-phosphoethanolamine (n-C14:1) + ATP + Tetradecenoate (n-C14:1) => AMP + Phosphatidylethanolamine (ditetradec-7-enoyl, n-C14:1) + Diphosphate  (cytosol)
   Genes: k141_107_29

21. Acyl-(acyl carrier protein):phosphate acyltransferase (C16:1) (ACPPAT161)
   H+ + Cis-hexadec-9-enoyl-[acyl-carrier protein] (n-C16:1) + Phosphate => Acyl carrier protein + Hexadecanoyl-phosphate (n-C16:1)  (cytosol)
   Genes: k141_108_29 or (k141_108_28 and k141_108_29)

22. Acyl-phosphate:glycerol-3-phosphate acyltransferase (C16:1) (APG3PAT161)
   Glycerol 3-phosphate + Hexadecanoyl-phosphate (n-C16:1) => 1-hexadec-9-enoyl-sn-glycerol 3-phosphate + H+ + Phosphate  (cytosol)
   Genes: k141_20_31

23. 1-hexadec-7-enoyl-sn-glycerol 3-phosphate O-acyltransferase (n-C16:1) (AGPAT161), EC 2.3.1.51
   1-hexadec-9-enoyl-sn-glycerol 3-phosphate + Cis-hexadec-9-enoyl-[acyl-carrier protein] (n-C16:1) => Acyl carrier protein + 1,2-dihexadec-9-enoyl-sn-glycerol 3-phosphate  (cytosol)

24. CDP-diacylglycerol synthetase (n-C16:1) (DASYN161), EC 2.7.7.41
   CTP + H+ + 1,2-dihexadec-9-enoyl-sn-glycerol 3-phosphate => CDP-1,2-dihexadec-9-enoylglycerol + Diphosphate  (cytosol)
   Genes: k141_79_67

25. Phosphatidylglycerol synthase (n-C16:1) (PGSA161), EC 2.7.8.5
   CDP-1,2-dihexadec-9-enoylglycerol + Glycerol 3-phosphate => CMP + H+ + Phosphatidylglycerophosphate (dihexadec-9-enoyl, n-C16:1)  (cytosol)
   Genes: k141_31_11

26. Phosphatidylglycerol phosphate phosphatase (n-C16:1) (PGPP161), EC 3.1.3.27
   H2O + Phosphatidylglycerophosphate (dihexadec-9-enoyl, n-C16:1) => Phosphatidylglycerol (dihexadec-9-enoyl, n-C16:1) + Phosphate  (cytosol)

27. Acylphosphatase (C16:1) (APH161)
   H2O + Hexadecanoyl-phosphate (n-C16:1) => 2 H+ + Hexadecenoate (n-C16:1) + Phosphate  (cytosol)
   Genes: k141_79_114

28. 2-acyl-glycerophospho-ethanolamine acyltransferase (n-C16:1) (2AGPEAT161)
   2-Acyl-sn-glycero-3-phosphoethanolamine (n-C16:1) + ATP + Hexadecenoate (n-C16:1) => AMP + Phosphatidylethanolamine (dihexadec-9enoyl, n-C16:1) + Diphosphate  (cytosol)
   Genes: k141_107_29

29. Aldose reductase (acetol) (ALR4x)
   Acetol cytosol + H+ + NADH => (R)-Propane-1,2-diol + NAD+  (cytosol)
   Genes: k141_74_38

30. Diacylglycerol kinase (n-C12:0) (DAGK120)
   1,2-Diacyl-sn-glycerol (didodecanoyl, n-C12:0) + ATP => ADP + H+ + 1,2-didodecanoyl-sn-glycerol 3-phosphate  (cytosol)
   Genes: k141_12_21

31. Diacylglycerol kinase (n-C14:0) (DAGK140)
   1,2-Diacyl-sn-glycerol (ditetradecanoyl, n-C14:0) + ATP => ADP + H+ + 1,2-ditetradecanoyl-sn-glycerol 3-phosphate  (cytosol)
   Genes: k141_12_21

32. CDP-diacylglycerol synthetase (n-C14:0) (DASYN140), EC 2.7.7.41
   CTP + H+ + 1,2-ditetradecanoyl-sn-glycerol 3-phosphate => CDP-1,2-ditetradecanoylglycerol + Diphosphate  (cytosol)
   Genes: k141_79_67

33. Phosphatidylglycerol synthase (n-C14:0) (PGSA140)
   CDP-1,2-ditetradecanoylglycerol + Glycerol 3-phosphate => CMP + H+ + Phosphatidylglycerophosphate (ditetradecanoyl, n-C14:0)  (cytosol)
   Genes: k141_31_11

34. Phosphatidylglycerol phosphate phosphatase (n-C14:0) (PGPP140)
   H2O + Phosphatidylglycerophosphate (ditetradecanoyl, n-C14:0) => Phosphatidylglycerol (ditetradecanoyl, n-C14:0) + Phosphate  (cytosol)

35. Diacylglycerol kinase (n-C14:1) (DAGK141)
   1,2-Diacyl-sn-glycerol (ditetradec-7-enoyl, n-C14:1) + ATP => ADP + H+ + 1,2-ditetradec-7-enoyl-sn-glycerol 3-phosphate  (cytosol)
   Genes: k141_12_21

36. Diacylglycerol kinase (n-C16:0) (DAGK160), EC 2.7.1.107
   1,2-Diacyl-sn-glycerol (dihexadecanoyl, n-C16:0) + ATP => ADP + H+ + 1,2-dihexadecanoyl-sn-glycerol 3-phosphate  (cytosol)
   Genes: k141_12_21

37. CDP-diacylglycerol synthetase (n-C16:0) (DASYN160), EC 2.7.7.41
   CTP + H+ + 1,2-dihexadecanoyl-sn-glycerol 3-phosphate => CDP-1,2-dihexadecanoylglycerol + Diphosphate  (cytosol)
   Genes: k141_79_67

38. CLS
   CDP-1,2-dihexadecanoylglycerol + Phosphatidylglycerol (dihexadecanoyl, n-C16:0) <=> Cardiolipin (tetrahexadecanoyl, n-C16:0) + CMP + H+  (cytosol)

39. Cardiolipin synthase (n-C16:0) (CLPNS160)
   2 Phosphatidylglycerol (dihexadecanoyl, n-C16:0) <=> Cardiolipin (tetrahexadecanoyl, n-C16:0) + Glycerol  (cytosol)
   Genes: k141_97_15

40. Phosphatidylglycerol synthase (n-C16:0) (PGSA160), EC 2.7.8.5
   CDP-1,2-dihexadecanoylglycerol + Glycerol 3-phosphate => CMP + H+ + Phosphatidylglycerophosphate (dihexadecanoyl, n-C16:0)  (cytosol)
   Genes: k141_31_11

41. Phosphatidylglycerol phosphate phosphatase (n-C16:0) (PGPP160), EC 3.1.3.27
   H2O + Phosphatidylglycerophosphate (dihexadecanoyl, n-C16:0) => Phosphatidylglycerol (dihexadecanoyl, n-C16:0) + Phosphate  (cytosol)
   Genes: k141_79_135 or k141_79_81

42. Diacylglycerol kinase (n-C16:1) (DAGK161)
   1,2-Diacyl-sn-glycerol (dihexadec-9-enoyl, n-C16:1) + ATP => ADP + H+ + 1,2-dihexadec-9-enoyl-sn-glycerol 3-phosphate  (cytosol)
   Genes: k141_12_21

43. Diacylglycerol kinase (n-C18:0) (DAGK180)
   1,2-Diacyl-sn-glycerol (dioctadecanoyl, n-C18:0) + ATP => ADP + H+ + 1,2-dioctadecanoyl-sn-glycerol 3-phosphate  (cytosol)
   Genes: k141_12_21

44. CDP-diacylglycerol synthetase (n-C18:0) (DASYN180), EC 2.7.7.41
   CTP + H+ + 1,2-dioctadecanoyl-sn-glycerol 3-phosphate => CDP-1,2-dioctadecanoylglycerol + Diphosphate  (cytosol)
   Genes: k141_79_67

45. Phosphatidylglycerol synthase (n-C18:0) (PGSA180), EC 2.7.8.5
   CDP-1,2-dioctadecanoylglycerol + Glycerol 3-phosphate => CMP + H+ + Phosphatidylglycerophosphate (dioctadecanoyl, n-C18:0)  (cytosol)
   Genes: k141_31_11

46. Phosphatidylglycerol phosphate phosphatase (n-C18:0) (PGPP180), EC 3.1.3.27
   H2O + Phosphatidylglycerophosphate (dioctadecanoyl, n-C18:0) => Phosphatidylglycerol (dioctadecanoyl, n-C18:0) + Phosphate  (cytosol)

47. Diacylglycerol kinase (n-C18:1) (DAGK181)
   1,2-Diacyl-sn-glycerol (dioctadec-11-enoyl, n-C18:1) + ATP => ADP + H+ + 1,2-dioctadec-11-enoyl-sn-glycerol 3-phosphate  (cytosol)
   Genes: k141_12_21

48. CDP-diacylglycerol synthetase (n-C18:1) (DASYN181), EC 2.7.7.41
   CTP + H+ + 1,2-dioctadec-11-enoyl-sn-glycerol 3-phosphate => CDP-1,2-dioctadec-11-enoylglycerol + Diphosphate  (cytosol)
   Genes: k141_79_67

49. Phosphatidylglycerol synthase (n-C18:1) (PGSA181), EC 2.7.8.5
   CDP-1,2-dioctadec-11-enoylglycerol + Glycerol 3-phosphate => CMP + H+ + Phosphatidylglycerophosphate (dioctadec-11-enoyl, n-C18:1)  (cytosol)
   Genes: k141_31_11

50. Phosphatidylglycerol phosphate phosphatase (n-C18:1) (PGPP181), EC 3.1.3.27
   H2O + Phosphatidylglycerophosphate (dioctadec-11-enoyl, n-C18:1) => Phosphatidylglycerol (dioctadec-11-enoyl, n-C18:1) + Phosphate  (cytosol)

51. Glycerol 3 phosphate dehydrogenase  NAD (G3PD1ir), EC 1.1.1.8, 1.1.1.94
   Dihydroxyacetone phosphate + H+ + NADH <=> Glycerol 3-phosphate + NAD+  (cytosol)
   Genes: k141_5_21

52. Glycerol-3-phosphate acyltransferase (C12:0) (G3PAT120), EC 2.3.1.15
   Dodecanoyl-ACP (n-C12:0ACP) + Glycerol 3-phosphate => 1-dodecanoyl-sn-glycerol 3-phosphate + Acyl carrier protein  (cytosol)
   Genes: k141_108_28 or k141_108_29

53. Glycerol-3-phosphate acyltransferase (C14:1) (G3PAT141), EC 2.3.1.15
   Glycerol 3-phosphate + Cis-tetradec-7-enoyl-[acyl-carrier protein] (n-C14:1) => 1-tetradec-7-enoyl-sn-glycerol 3-phosphate + Acyl carrier protein  (cytosol)
   Genes: k141_108_28

54. Glycerol-3-phosphate acyltransferase (C16:1) (G3PAT161), EC 2.3.1.15
   Glycerol 3-phosphate + Cis-hexadec-9-enoyl-[acyl-carrier protein] (n-C16:1) => 1-hexadec-9-enoyl-sn-glycerol 3-phosphate + Acyl carrier protein  (cytosol)
   Genes: k141_108_28 or k141_108_29

55. Phosphatidylglycerol phosphate phosphatase (periplasm, n-C14:0) (PGPP120pp), EC 3.1.3.27
   H2O + Phosphatidylglycerophosphate (didodecanoyl, n-C12:0) => Phosphatidylglycerol (didodecanoyl, n-C12:0) + Phosphate  (periplasm)

56. Cardiolipin synthase (periplasmic, n-C12:0) (CLPNS120pp)
   2 Phosphatidylglycerol (didodecanoyl, n-C12:0) <=> Cardiolipin (tetradodecanoyl, n-C12:0) + Glycerol  (periplasm)
   Genes: k141_97_13 or k141_97_15

57. Cardiolipin hydrolase (periplasm, n-C12:0) (CLPNH120pp)
   Cardiolipin (tetradodecanoyl, n-C12:0) + H2O => H+ + 1,2-didodecanoyl-sn-glycerol 3-phosphate + Phosphatidylglycerol (didodecanoyl, n-C12:0)  (periplasm)

58. Phosphatidate phosphatase (periplasmic, n-C12:0) (PAPA120pp)
   H2O + 1,2-didodecanoyl-sn-glycerol 3-phosphate => 1,2-Diacyl-sn-glycerol (didodecanoyl, n-C12:0) + Phosphate  (periplasm)

59. Phospholipase A2 (phosphatidate, n-C12:0) (periplasm) (PLIPA2A120pp), EC 3.1.1.4
   H2O + 1,2-didodecanoyl-sn-glycerol 3-phosphate => 1-dodecanoyl-sn-glycerol 3-phosphate + Dodecanoate (n-C12:0) + H+  (periplasm)

60. Lysophospholipase L1 (2-acylglycerophosphotidate, n-C12:0) (periplasm) (LPLIPAL1A120pp), EC 3.1.1.5
   1-dodecanoyl-sn-glycerol 3-phosphate + H2O => Dodecanoate (n-C12:0) + Glycerol 3-phosphate + H+  (periplasm)

61. Cardiolipin synthase (periplasmic, n-C14:0) (CLPNS140pp)
   2 Phosphatidylglycerol (ditetradecanoyl, n-C14:0) <=> Cardiolipin (tetratetradecanoyl, n-C14:0) + Glycerol  (periplasm)
   Genes: k141_97_13 or k141_97_15

62. Cardiolipin hydrolase (periplasm, n-C14:0) (CLPNH140pp)
   Cardiolipin (tetratetradecanoyl, n-C14:0) + H2O => H+ + 1,2-ditetradecanoyl-sn-glycerol 3-phosphate + Phosphatidylglycerol (ditetradecanoyl, n-C14:0)  (periplasm)

63. Phosphatidate phosphatase (periplasmic, n-C14:0) (PAPA140pp)
   H2O + 1,2-ditetradecanoyl-sn-glycerol 3-phosphate => 1,2-Diacyl-sn-glycerol (ditetradecanoyl, n-C14:0) + Phosphate  (periplasm)

64. Cardiolipin synthase (periplasmic, n-C14:1) (CLPNS141pp)
   2 Phosphatidylglycerol (ditetradec-7-enoyl, n-C14:1) <=> Cardiolipin (tetratetradec-7-enoyl, n-C14:1) + Glycerol  (periplasm)
   Genes: k141_97_13 or k141_97_15

65. Cardiolipin hydrolase (periplasm, n-C14:1) (CLPNH141pp)
   Cardiolipin (tetratetradec-7-enoyl, n-C14:1) + H2O => H+ + 1,2-ditetradec-7-enoyl-sn-glycerol 3-phosphate + Phosphatidylglycerol (ditetradec-7-enoyl, n-C14:1)  (periplasm)

66. Phosphatidate phosphatase (periplasmic, n-C14:1) (PAPA141pp)
   H2O + 1,2-ditetradec-7-enoyl-sn-glycerol 3-phosphate => 1,2-Diacyl-sn-glycerol (ditetradec-7-enoyl, n-C14:1) + Phosphate  (periplasm)

67. Phospholipase A2 (phosphatidate, n-C14:1) (periplasm) (PLIPA2A141pp), EC 3.1.1.4
   H2O + 1,2-ditetradec-7-enoyl-sn-glycerol 3-phosphate => 1-tetradec-7-enoyl-sn-glycerol 3-phosphate + H+ + Tetradecenoate (n-C14:1)  (periplasm)

68. Lysophospholipase L1 (2-acylglycerophosphotidate, n-C14:1) (periplasm) (LPLIPAL1A141pp), EC 3.1.1.5
   1-tetradec-7-enoyl-sn-glycerol 3-phosphate + H2O => Glycerol 3-phosphate + H+ + Tetradecenoate (n-C14:1)  (periplasm)

69. Cardiolipin synthase (periplasmic, n-C16:0) (CLPNS160pp)
   2 Phosphatidylglycerol (dihexadecanoyl, n-C16:0) <=> Cardiolipin (tetrahexadecanoyl, n-C16:0) + Glycerol  (periplasm)
   Genes: k141_97_13 or k141_97_15

70. Cardiolipin hydrolase (periplasm, n-C16:0) (CLPNH160pp)
   Cardiolipin (tetrahexadecanoyl, n-C16:0) + H2O => H+ + 1,2-dihexadecanoyl-sn-glycerol 3-phosphate + Phosphatidylglycerol (dihexadecanoyl, n-C16:0)  (periplasm)

71. Phosphatidate phosphatase (periplasmic, n-C16:0) (PAPA160pp), EC 3.1.3.4
   H2O + 1,2-dihexadecanoyl-sn-glycerol 3-phosphate => 1,2-Diacyl-sn-glycerol (dihexadecanoyl, n-C16:0) + Phosphate  (periplasm)

72. Cardiolipin synthase (periplasmic, n-C16:1) (CLPNS161pp)
   2 Phosphatidylglycerol (dihexadec-9-enoyl, n-C16:1) <=> Cardiolipin (tetrahexadec-9-enoyl, n-C16:1) + Glycerol  (periplasm)
   Genes: k141_97_13 or k141_97_15

73. Cardiolipin hydrolase (periplasm, n-C16:1) (CLPNH161pp)
   Cardiolipin (tetrahexadec-9-enoyl, n-C16:1) + H2O => H+ + 1,2-dihexadec-9-enoyl-sn-glycerol 3-phosphate + Phosphatidylglycerol (dihexadec-9-enoyl, n-C16:1)  (periplasm)

74. Phosphatidate phosphatase (periplasmic, n-C16:1) (PAPA161pp)
   H2O + 1,2-dihexadec-9-enoyl-sn-glycerol 3-phosphate => 1,2-Diacyl-sn-glycerol (dihexadec-9-enoyl, n-C16:1) + Phosphate  (periplasm)

75. Phospholipase A2 (phosphatidate, n-C16:1) (periplasm) (PLIPA2A161pp)
   H2O + 1,2-dihexadec-9-enoyl-sn-glycerol 3-phosphate => 1-hexadec-9-enoyl-sn-glycerol 3-phosphate + H+ + Hexadecenoate (n-C16:1)  (periplasm)

76. Lysophospholipase L1 (2-acylglycerophosphotidate, n-C16:1) (periplasm) (LPLIPAL1A161pp)
   1-hexadec-9-enoyl-sn-glycerol 3-phosphate + H2O => Glycerol 3-phosphate + H+ + Hexadecenoate (n-C16:1)  (periplasm)

77. Cardiolipin synthase (periplasmic, n-C18:0) (CLPNS180pp)
   2 Phosphatidylglycerol (dioctadecanoyl, n-C18:0) <=> Cardiolipin (tetraoctadecanoyl, n-C18:0) + Glycerol  (periplasm)
   Genes: k141_97_13 or k141_97_15

78. Cardiolipin hydrolase (periplasm, n-C18:0) (CLPNH180pp)
   Cardiolipin (tetraoctadecanoyl, n-C18:0) + H2O => H+ + 1,2-dioctadecanoyl-sn-glycerol 3-phosphate + Phosphatidylglycerol (dioctadecanoyl, n-C18:0)  (periplasm)

79. Phosphatidate phosphatase (periplasmic, n-C18:0) (PAPA180pp)
   H2O + 1,2-dioctadecanoyl-sn-glycerol 3-phosphate => 1,2-Diacyl-sn-glycerol (dioctadecanoyl, n-C18:0) + Phosphate  (periplasm)

80. Cardiolipin synthase (periplasmic, n-C18:1) (CLPNS181pp)
   2 Phosphatidylglycerol (dioctadec-11-enoyl, n-C18:1) <=> Cardiolipin (tetraoctadec-11-enoyl, n-C18:1) + Glycerol  (periplasm)
   Genes: k141_97_13 or k141_97_15

81. Cardiolipin hydrolase (periplasm, n-C18:1) (CLPNH181pp)
   Cardiolipin (tetraoctadec-11-enoyl, n-C18:1) + H2O => H+ + 1,2-dioctadec-11-enoyl-sn-glycerol 3-phosphate + Phosphatidylglycerol (dioctadec-11-enoyl, n-C18:1)  (periplasm)

82. Phosphatidate phosphatase (periplasmic, n-C18:1) (PAPA181pp)
   H2O + 1,2-dioctadec-11-enoyl-sn-glycerol 3-phosphate => 1,2-Diacyl-sn-glycerol (dioctadec-11-enoyl, n-C18:1) + Phosphate  (periplasm)

83. Phosphatidylglycerol phosphate phosphatase (periplasm, n-C14:0) (PGPP140pp)
   H2O + Phosphatidylglycerophosphate (ditetradecanoyl, n-C14:0) => Phosphatidylglycerol (ditetradecanoyl, n-C14:0) + Phosphate  (periplasm)

84. Phosphatidylglycerol phosphate phosphatase (periplasm, n-C14:1) (PGPP141pp)
   H2O + Phosphatidylglycerophosphate (ditetradec-7-enoyl, n-C14:1) => Phosphatidylglycerol (ditetradec-7-enoyl, n-C14:1) + Phosphate  (periplasm)

85. Phosphatidylglycerol phosphate phosphatase (periplasm, n-C16:0) (PGPP160pp), EC 3.1.3.27
   H2O + Phosphatidylglycerophosphate (dihexadecanoyl, n-C16:0) => Phosphatidylglycerol (dihexadecanoyl, n-C16:0) + Phosphate  (periplasm)

86. Phosphatidylglycerol phosphate phosphatase (periplasm, n-C16:1) (PGPP161pp), EC 3.1.3.27
   H2O + Phosphatidylglycerophosphate (dihexadec-9-enoyl, n-C16:1) => Phosphatidylglycerol (dihexadec-9-enoyl, n-C16:1) + Phosphate  (periplasm)

87. Phosphatidylglycerol phosphate phosphatase (periplasm, n-C18:0) (PGPP180pp), EC 3.1.3.27
   H2O + Phosphatidylglycerophosphate (dioctadecanoyl, n-C18:0) => Phosphatidylglycerol (dioctadecanoyl, n-C18:0) + Phosphate  (periplasm)

88. Phosphatidylglycerol phosphate phosphatase (periplasm, n-C18:1) (PGPP181pp), EC 3.1.3.27
   H2O + Phosphatidylglycerophosphate (dioctadec-11-enoyl, n-C18:1) => Phosphatidylglycerol (dioctadec-11-enoyl, n-C18:1) + Phosphate  (periplasm)

89. Phospholipase A1 (phosphatidylethanolamine, n-C12:0) (periplasm) (PLIPA1E120pp)
   H2O + Phosphatidylethanolamine (didodecanoyl, n-C12:0) => 2-Acyl-sn-glycero-3-phosphoethanolamine (n-C12:0) + Dodecanoate (n-C12:0) + H+  (periplasm)

90. Phospholipase A1 (phosphatidylethanolamine, n-C14:0) (periplasm) (PLIPA1E140pp)
   H2O + Phosphatidylethanolamine (ditetradecanoyl, n-C14:0) => 2-Acyl-sn-glycero-3-phosphoethanolamine (n-C14:0) + H+ + Tetradecanoate (n-C14:0)  (periplasm)

91. Phospholipase A1 (phosphatidylethanolamine, n-C14:1) (periplasm) (PLIPA1E141pp)
   H2O + Phosphatidylethanolamine (ditetradec-7-enoyl, n-C14:1) => 2-Acyl-sn-glycero-3-phosphoethanolamine (n-C14:1) + H+ + Tetradecenoate (n-C14:1)  (periplasm)

92. Phospholipase A1 (phosphatidylethanolamine, n-C16:0) (periplasm) (PLIPA1E160pp), EC 3.1.1.32
   H2O + Phosphatidylethanolamine (dihexadecanoyl, n-C16:0) => 2-Acyl-sn-glycero-3-phosphoethanolamine (n-C16:0) + H+ + Hexadecanoate (n-C16:0)  (periplasm)

93. Phospholipase A1 (phosphatidylethanolamine, n-C16:1) (periplasm) (PLIPA1E161pp)
   H2O + Phosphatidylethanolamine (dihexadec-9enoyl, n-C16:1) => 2-Acyl-sn-glycero-3-phosphoethanolamine (n-C16:1) + H+ + Hexadecenoate (n-C16:1)  (periplasm)

94. Phospholipase A1 (phosphatidylethanolamine, n-C18:0) (periplasm) (PLIPA1E180pp), EC 3.1.1.32
   H2O + Phosphatidylethanolamine (dioctadecanoyl, n-C18:0) => 2-Acyl-sn-glycero-3-phosphoethanolamine (n-C18:0) + H+ + Octadecanoate (n-C18:0)  (periplasm)

95. Phospholipase A1 (phosphatidylethanolamine, n-C18:1) (periplasm) (PLIPA1E181pp)
   H2O + Phosphatidylethanolamine (dioctadec-11-enoyl, n-C18:1) => 2-Acyl-sn-glycero-3-phosphoethanolamine (n-C18:1) + H+ + Octadecenoate (n-C18:1)  (periplasm)